Purine metabolism in Acidaminococcus fermentans DSM 20731
Subsystem of KBase model GCF_000025305.1, a genome-scale metabolic model of Acidaminococcus fermentans DSM 20731. It holds 38 reactions and 27 genes.
The model file names no subsystems; reactions are grouped by the subsystem or pathway that their identifiers have in BiGG, VMH, KEGG or MetaCyc, so a group may be only a fragment of its pathway.

- H2O + Guanosine 3',5'-bis(diphosphate) => PPi + GDP in the cytosol. guanosine-3',5'-bis(diphosphate) 3'-diphosphohydrolase (EC 3.1.7.2), encoded by ACFER_RS04780.
- ATP + AMP + H+ <=> 2 ADP in the cytosol. ATP:AMP phosphotransferase (EC 2.7.4.3), encoded by ACFER_RS09775.
- H+ + 5'-Phosphoribosyl-4-carboxy-5-aminoimidazole => CO2 + AIR in the cytosol. 1-(5-Phospho-D-ribosyl)-5-amino-4-imidazolecarboxylate carboxy-lyase (EC 4.1.1.21), encoded by purE or purE.
- ATP + 5'-Phosphoribosylformylglycinamidine <=> ADP + Phosphate + H+ + AIR in the cytosol. 2-(Formamido)-N1-(5-phosphoribosyl)acetamidine cyclo-ligase (ADP-forming) (EC 6.3.3.1), encoded by purM.
- H2O + dGMP => Phosphate + Deoxyguanosine in the cytosol. 2'-Deoxyguanosine 5'-monophosphate phosphohydrolase (EC 3.1.3.5), encoded by ACFER_RS04380.
- GTP + trdrd => H2O + dGTP + trdox in the cytosol. 2'-Deoxyguanosine 5'-triphosphate:oxydized-thioredoxin 2'-oxidoreductase (EC 1.17.4.2), encoded by ACFER_RS06145 and nrdD.
- 5-Hydroxy-2-oxo-4-ureido-2,5-dihydro-1H-imidazole-5-carboxylate => CO2 + (R)-Allantoin in the cytosol. rxn04457, no gene assigned.
- H2O + L-Glutamine + PRPP => PPi + L-Glutamate + H+ + 5-Phosphoribosylamine in the cytosol. 5-phosphoribosylamine:diphosphate phospho-alpha-D-ribosyltransferase (glutamate-amidating) (EC 2.4.2.14), encoded by purF.
- ATP + Glycine + 5-Phosphoribosylamine => ADP + Phosphate + H+ + GAR in the cytosol. 5-Phospho-D-ribosylamine:glycine ligase (ADP-forming) (EC 6.3.4.13), encoded by purD.
- 10-Formyltetrahydrofolate + GAR <=> H+ + Tetrahydrofolate + N-Formyl-GAR in the cytosol. 10-Formyltetrahydrofolate:5'-phosphoribosylglycinamide formyltransferase (EC 2.1.2.2), encoded by purN.
- 10-Formyltetrahydrofolate + AICAR <=> Tetrahydrofolate + FAICAR in the cytosol. 10-Formyltetrahydrofolate:5'-phosphoribosyl-5-amino-4-imidazolecarboxamide formyltransferase (EC 2.1.2.3), encoded by ACFER_RS06510 and ACFER_RS06830.
- H2O + IMP <=> FAICAR in the cytosol. IMP 1,2-hydrolase (decyclizing) (EC 2.1.2.3, 3.5.4.10), encoded by ACFER_RS06510 and ACFER_RS06830.
- H2O + ATP + L-Glutamine + N-Formyl-GAR => ADP + Phosphate + L-Glutamate + H+ + 5'-Phosphoribosylformylglycinamidine in the cytosol. 5'-Phosphoribosylformylglycinamide:L-glutamine amido-ligase (ADP-forming) (EC 6.3.5.3), encoded by ACFER_RS04755.
- H2O + AMP => Phosphate + Adenosine in the cytosol. Adenosine 5'-monophosphate phosphohydrolase (EC 3.1.3.5), encoded by ACFER_RS04380.
- H2O + Adenosine <=> D-Ribose + Adenine in the cytosol. Adenosine ribohydrolase (EC 3.2.2.1, 3.2.2.7, 3.2.2.8), encoded by ACFER_RS07445 and ACFER_RS04375.
- H2O + Xanthosine <=> D-Ribose + XAN in the cytosol. Xanthosine ribohydrolase (EC 3.2.2.1, 3.2.2.8), encoded by ACFER_RS07445 and ACFER_RS04375.
- H2O + Inosine <=> D-Ribose + HYXN in the cytosol. Inosine ribohydrolase (EC 3.2.2.1, 3.2.2.2, 3.2.2.8), encoded by ACFER_RS07445 and ACFER_RS04375.
- H2O + Guanosine <=> D-Ribose + Guanine in the cytosol. Guanosine ribohydrolase (EC 3.2.2.1, 3.2.2.8), encoded by ACFER_RS07445 and ACFER_RS04375.
- PRPP + Guanine => PPi + H+ + GMP in the cytosol. GMP:diphosphate 5-phospho-alpha-D-ribosyltransferase (EC 2.4.2.22, 2.4.2.7, 2.4.2.8), encoded by hpt.
- H2O + GMP => Phosphate + Guanosine in the cytosol. Guanosine 5'-monophosphate phosphohydrolase (EC 3.1.3.5), encoded by ACFER_RS04380.
- ATP + H+ + GMP <=> ADP + GDP in the cytosol. ATP:GMP phosphotransferase (EC 2.7.4.8), encoded by gmk.
- PRPP + HYXN => PPi + H+ + IMP in the cytosol. IMP:diphosphate phospho-D-ribosyltransferase (EC 2.4.2.8), encoded by hpt.
- GTP + L-Aspartate + IMP => Phosphate + GDP + 2 H+ + Adenylosuccinate in the cytosol. IMP:L-aspartate ligase (GDP-forming) (EC 6.3.4.4), encoded by ACFER_RS00260.
- Adenylosuccinate <=> AMP + Fumarate in the cytosol. N6-(1,2-dicarboxyethyl)AMP AMP-lyase (fumarate-forming) (EC 4.3.2.2), encoded by purB.
- SAICAR <=> H+ + Fumarate + AICAR in the cytosol. 1-(5'-Phosphoribosyl)-5-amino-4-(N-succinocarboxamide)-imidazole AMP-lyase (EC 4.3.2.2), encoded by purB.
- H2O + IMP => Phosphate + Inosine in the cytosol. Inosine 5'-monophosphate phosphohydrolase (EC 3.1.3.5, 3.1.3.99), encoded by ACFER_RS04380.
- H2O + NAD + IMP <=> NADH + H+ + XMP in the cytosol. IMP:NAD+ oxidoreductase (EC 1.1.1.205), encoded by ACFER_RS06500.
- H2O + ATP + L-Glutamine + XMP => PPi + AMP + L-Glutamate + 3 H+ + GMP in the cytosol. Xanthosine-5'-phosphate:L-glutamine amido-ligase (AMP-forming) (EC 6.3.5.2), encoded by guaA.
- H2O + XMP => Phosphate + Xanthosine in the cytosol. Xanthosine 5'-phosphate phosphohydrolase (EC 3.1.3.5), encoded by ACFER_RS04380.
- PRPP + XAN => PPi + H+ + XMP in the cytosol. XMP:pyrophosphate phosphoribosyltransferase (EC 2.4.2.22, 2.4.2.8), encoded by hpt or ACFER_RS10695.
- PRPP + Adenine => PPi + AMP + H+ in the cytosol. AMP:diphosphate phospho-D-ribosyltransferase (EC 2.4.2.7, 2.4.2.8), encoded by ACFER_RS09490.
- ATP + H+ + dGMP <=> ADP + dGDP in the cytosol. ATP:(d)GMP phosphotransferase (EC 2.7.4.12, 2.7.4.8), encoded by gmk.
- ATP + L-Aspartate + 5'-Phosphoribosyl-4-carboxy-5-aminoimidazole => ADP + Phosphate + H+ + SAICAR in the cytosol. 1-(5-Phosphoribosyl)-5-amino-4-carboxyimidazole:L-aspartate ligase (ADP-forming) (EC 6.3.2.6), encoded by ACFER_RS07555.
- H2O + ADPribose => AMP + 2 H+ + ribose-5-phosphate in the cytosol. ADPribose ribophosphohydrolase (EC 3.6.1.-, 3.6.1.13, 3.6.1.21), encoded by ACFER_RS04490.
- ATP + GTP <=> AMP + 2 H+ + Guanosine 5'-triphosphate,3'-diphosphate in the cytosol. ATP:GTP 3'-diphosphotransferase (EC 2.7.6.5), encoded by ACFER_RS07715 or ACFER_RS04900.
- ATP + H+ + dAMP <=> ADP + dADP in the cytosol. ATP:dAMP phosphotransferase (EC 2.7.4.11, 2.7.4.3), encoded by ACFER_RS09775.
- H2O + dAMP => Phosphate + Deoxyadenosine in the cytosol. 2'-Deoxyadenosine 5'-monophosphate phosphohydrolase (EC 3.1.3.5), encoded by ACFER_RS04380.
- ATP + trdrd => H2O + dATP + trdox in the cytosol. 2'-Deoxyadenosine 5'-triphosphate:oxydized-thioredoxin 2'-oxidoreductase (EC 1.17.4.2), encoded by ACFER_RS06145 and nrdD.

Genes: hpt, purB, ACFER_RS04780, ACFER_RS09775, ACFER_RS04380, purE, guaA, ACFER_RS06145, nrdD, ACFER_RS07445, ACFER_RS04375, ACFER_RS09490, purF, ACFER_RS00260, gmk, ACFER_RS07555, ACFER_RS10695, ACFER_RS06510, ACFER_RS06830, ACFER_RS04490, purD, ACFER_RS07715, ACFER_RS04900, purM, ACFER_RS06500, ACFER_RS04755, purN